SRR9220508.asm1 (Gibbons-Lab/2021_microbiome_course_data): Propanoate metabolism
Organism: an organism or community that the file does not name
5 reactions and 4 genes.
The model file names no subsystems; reactions are grouped by the subsystem or pathway that their identifiers have in BiGG, VMH, KEGG or MetaCyc, so a group may be only a fragment of its pathway.

1. Acetyl-CoA synthase (propionate), EC 6.2.1.17
   ATP + CoA + Propionate (n-C3:0) => AMP + Propanoyl-CoA + Diphosphate  (cytosol)
   Genes: k141_129_213 or k141_44_1 or k141_76_64

2. PACPT_1
   CoA + Propionyladenylate <=> AMP + Propanoyl-CoA  (cytosol)
   Genes: k141_76_64

3. Propionyl-CoA carboxylase, EC 6.4.1.3
   ATP + Bicarbonate + Propanoyl-CoA => ADP + H+ + (S)-Methylmalonyl-CoA + Phosphate  (cytosol)
   Genes: k141_136_120

4. APAT_1
   ATP + Propionate (n-C3:0) <=> Propionyladenylate + Diphosphate  (cytosol)
   Genes: k141_76_64

5. (S)-Methylmalonate semialdehyde:NAD+ oxidoreductase (CoA-propanoylating), EC 1.2.1.27
   CoA + (S)-Methylmalonate semialdehyde + NAD+ => CO2 + NADH + Propanoyl-CoA  (cytosol)